Nitrogen metabolism in an organism or community that the file does not name
Subsystem of Psychrobacter_sp_S40_bc35_testmultiplegenomes (TheMEMOLab/SalmonMicrobialGenomeAtlas_SMGA), a genome-scale metabolic model of an organism or community that the file does not name. It holds 4 reactions and 5 genes.

1. Cyanate C-N-lyase
   Cyanate + proton + Bicarbonate ⇌ Carbamate + Carbon dioxide  (cytosol)
   Genes: Psychrobacter_sp._S40_bc35__testmultiplegenomes.RAST.CDS.2611

2. Nitrous-oxide:(acceptor) oxidoreductase (NO-forming)
   Menaquinol 8 [cytosol] + 2 Nitric oxide [extracellular space] ⇌ Water [extracellular space] + Menaquinone 8 [cytosol] + Nitrous oxide [extracellular space]
   Genes: Psychrobacter_sp._S40_bc35__testmultiplegenomes.RAST.CDS.90

3. nitric oxide dioxygenase, EC 1.14.12.17
   Nicotinamide adenine dinucleotide - reduced + 2 Nitric oxide + 2 O2 → proton + Nicotinamide adenine dinucleotide + 2 Nitrate  (cytosol)
   Genes: Psychrobacter_sp._S40_bc35__testmultiplegenomes.RAST.CDS.2163 or Psychrobacter_sp._S40_bc35__testmultiplegenomes.RAST.CDS.2162 or Psychrobacter_sp._S40_bc35__testmultiplegenomes.RAST.CDS.2164

4. nitric oxide dioxygenase, EC 1.14.12.17
   Nicotinamide adenine dinucleotide phosphate - reduced + 2 Nitric oxide + 2 O2 → proton + Nicotinamide adenine dinucleotide phosphate + 2 Nitrate  (cytosol)
   Genes: Psychrobacter_sp._S40_bc35__testmultiplegenomes.RAST.CDS.2163 or Psychrobacter_sp._S40_bc35__testmultiplegenomes.RAST.CDS.2164 or Psychrobacter_sp._S40_bc35__testmultiplegenomes.RAST.CDS.2162

Genes: Psychrobacter_sp._S40_bc35__testmultiplegenomes.RAST.CDS.2611, Psychrobacter_sp._S40_bc35__testmultiplegenomes.RAST.CDS.90, Psychrobacter_sp._S40_bc35__testmultiplegenomes.RAST.CDS.2163, Psychrobacter_sp._S40_bc35__testmultiplegenomes.RAST.CDS.2162, Psychrobacter_sp._S40_bc35__testmultiplegenomes.RAST.CDS.2164